One subsystem of I48 (AGStecher/OMM12-Resource), a genome-scale metabolic model of Bacteroides caecimuris: 3 reactions and 1 gene.

1. Propanoate:CoA ligase (AMP-forming), EC 6.2.1.17
   ATP + CoA + Propionate => H+ + AMP + PPi + Propionyl-CoA  (cytosol)
   Genes: QQR18871_1

2. ATP:propanoate adenylyltransferase, EC 6.2.1.17
   ATP + Propionate => PPi + Propionyladenylate  (cytosol)
   Genes: QQR18871_1

3. Propionyladenylate:CoA propionyltransferase, EC 6.2.1.17
   CoA + Propionyladenylate => H+ + AMP + Propionyl-CoA  (cytosol)
   Genes: QQR18871_1

Subsystem: acrylate degradation II